Glycine, serine and threonine metabolism in Companilactobacillus versmoldensis DSM 14857 = KCTC 3814
Subsystem of Lactobacillus versmoldensis DSM 14857 = KCTC 3814 (Tjmoutinho/Lactobacillus), a genome-scale metabolic model of Companilactobacillus versmoldensis DSM 14857 = KCTC 3814. It holds 19 reactions and 25 genes.
The model file names no subsystems; reactions are grouped by the subsystem or pathway that their identifiers have in BiGG, VMH, KEGG or MetaCyc, so a group may be only a fragment of its pathway.

1. ATP:L-aspartate 4-phosphotransferase (rxn00337_c), EC 2.7.2.4
   ATP + L-Aspartate <-> ADP + 4-Phospho-L-aspartate  (cytosol)
   Genes: (1423815_._3_._peg_._402 or 1423815_._3_._peg_._954) or 1423815_._3_._peg_._1904

2. L-Aspartate-4-semialdehyde:NADP+ oxidoreductase (phosphorylating) (rxn01643_c), EC 1.2.1.11
   NADPH + H+ + 4-Phospho-L-aspartate -> NADP + Phosphate + L-Aspartate4-semialdehyde  (cytosol)
   Genes: 1423815_._3_._peg_._393 or 1423815_._3_._peg_._393

3. L-Homoserine:NAD+ oxidoreductase (rxn01301_c), EC 1.1.1.3
   NAD + L-Homoserine <-> NADH + H+ + L-Aspartate4-semialdehyde  (cytosol)
   Genes: 1423815_._3_._peg_._955 or 1423815_._3_._peg_._955

4. L-Homoserine:NADP+ oxidoreductase (rxn01302_c), EC 1.1.1.3
   NADP + L-Homoserine <-> NADPH + H+ + L-Aspartate4-semialdehyde  (cytosol)
   Genes: 1423815_._3_._peg_._955 or 1423815_._3_._peg_._955

5. ATP:(R)-glycerate 3-phosphotransferase (rxn01102_c), EC 2.7.1.31
   ATP + Glycerate <-> ADP + H+ + 3-Phosphoglycerate  (cytosol)
   Genes: 1423815_._3_._peg_._1838

6. 3-Phospho-D-glycerate:NAD+ 2-oxidoreductase (rxn01101_c), EC 1.1.1.95
   NAD + 3-Phosphoglycerate <-> NADH + H+ + 3-Phosphonooxypyruvate  (cytosol)
   Genes: 1423815_._3_._peg_._2210

7. 3-Phosphoserine:2-oxoglutarate aminotransferase (rxn02914_c), EC 2.6.1.52
   2-Oxoglutarate + phosphoserine <-> L-Glutamate + 3-Phosphonooxypyruvate  (cytosol)
   Genes: 1423815_._3_._peg_._2211

8. D-Glycerate:NADP+ 2-oxidoreductase (rxn01013_c), EC 1.1.1.79, 1.1.1.81
   NADP + Glycerate <-> NADPH + H+ + Hydroxypyruvate  (cytosol)
   Genes: 1423815_._3_._peg_._1291 or 1423815_._3_._peg_._1291

9. D-Glycerate:NAD+ 2-oxidoreductase (rxn01011_c), EC 1.1.1.26, 1.1.1.29, 1.1.1.81
   NAD + Glycerate <-> NADH + H+ + Hydroxypyruvate  (cytosol)
   Genes: 1423815_._3_._peg_._1291 or 1423815_._3_._peg_._1291 or 1423815_._3_._peg_._1291

10. ATP:L-homoserine O-phosphotransferase (rxn01300_c), EC 2.7.1.39
   ATP + L-Homoserine <-> ADP + H+ + O-Phospho-L-homoserine  (cytosol)
   Genes: 1423815_._3_._peg_._957

11. O-phospho-L-homoserine phosphate-lyase (adding water;L-threonine-forming) (rxn01069_c), EC 4.2.3.1, 4.2.99.2
   H2O + O-Phospho-L-homoserine -> Phosphate + L-Threonine  (cytosol)
   Genes: 1423815_._3_._peg_._956

12. L-threonine ammonia-lyase (2-oxobutanoate-forming) (rxn00737_c), EC 4.3.1.19
   L-Threonine -> NH3 + 2-Oxobutyrate  (cytosol)
   Genes: 1423815_._3_._peg_._2024

13. rxn12191 (rxn12191_c), EC 1.1.1.-, 1.1.1.1
   NADP + Choline <-> NADPH + H+ + Betaine aldehyde  (cytosol)
   Genes: 1423815_._3_._peg_._1372 or 1423815_._3_._peg_._1681 or 1423815_._3_._peg_._1792 or 1423815_._3_._peg_._1939 or 1423815_._3_._peg_._291

14. choline dehydrogenase (rxn10770_c), EC 1.1.1.1
   NAD + Choline <-> NADH + H+ + Betaine aldehyde  (cytosol)
   Genes: 1423815_._3_._peg_._1372 or 1423815_._3_._peg_._1681 or 1423815_._3_._peg_._1792 or 1423815_._3_._peg_._1939 or 1423815_._3_._peg_._291

15. L-cystathionine cysteine-lyase (deaminating; 2-oxobutanoate-forming) (rxn00742_c), EC 4.4.1.1
   H2O + Cystathionine -> NH3 + L-Cysteine + 2-Oxobutyrate  (cytosol)
   Genes: 1423815_._3_._peg_._1895 or 1423815_._3_._peg_._2351

16. L-serine hydro-lyase (adding hydrogen sulfide, L-cysteine-forming) (rxn05909_c), EC 4.2.1.22
   L-Serine + H+ + H2S <-> H2O + L-Cysteine  (cytosol)
   Genes: 1423815_._3_._peg_._1894

17. 5,10-Methylenetetrahydrofolate:glycine hydroxymethyltransferase (rxn00692_c), EC 2.1.2.1
   H2O + Glycine + 5-10-Methylenetetrahydrofolate <-> L-Serine + Tetrahydrofolate  (cytosol)
   Genes: 1423815_._3_._peg_._906

18. L-serine hydro-lyase [adding 1-C-(indol-3-yl)glycerol 3-phosphate; L-tryptophan and glyceraldehyde-3-phosphate-forming] (rxn01964_c), EC 4.2.1.20
   L-Serine + Indoleglycerol phosphate -> H2O + L-Tryptophan + Glyceraldehyde3-phosphate  (cytosol)
   Genes: (1423815_._3_._peg_._2037 and 1423815_._3_._peg_._2038) or 1423815_._3_._peg_._979

19. S-aminomethyldihydrolipoylprotein:(6S)-tetrahydrofolate aminomethyltransferase (ammonia-forming) (rxn06600_c), EC 2.1.2.10
   Tetrahydrofolate + S-Aminomethyldihydrolipoylprotein -> NH3 + 5-10-Methylenetetrahydrofolate + Dihydrolipolprotein  (cytosol)
   Genes: 1423815_._3_._peg_._116